Caccosoma_faecigallinarum_corn_gapFilled_adapted (ParkinsonLab/Chicken_microbiome), a genome-scale metabolic model of an organism or community that the file does not name: subsystems with one or two reactions (part 2 of 2)

putrescine degradation IV
- 2 H+ + NADH + beta-Alanine <=> H2O + NAD + 3-Aminopropanal in the cytosol. 3-aminopropanal:NAD+ oxidoreductase (EC 1.2.1.3, 1.1.1.70), encoded by k141_190_27145_24548.
- H2O + NAD + 4-Aminobutanal => 2 H+ + NADH + GABA in the cytosol. 4-aminobutanal:NAD+ 1-oxidoreductase (EC 1.2.1.3, 1.1.1.70), encoded by k141_190_27145_24548.

putrescine degradation V
- 2 H+ + NADH + beta-Alanine <=> H2O + NAD + 3-Aminopropanal in the cytosol. 3-aminopropanal:NAD+ oxidoreductase (EC 1.2.1.3, 1.1.1.70), encoded by k141_190_27145_24548.
- H2O + NAD + 4-Aminobutanal => 2 H+ + NADH + GABA in the cytosol. 4-aminobutanal:NAD+ 1-oxidoreductase (EC 1.2.1.3, 1.1.1.70), encoded by k141_190_27145_24548.

L-lysine degradation X
- 2 H+ + NADH + beta-Alanine <=> H2O + NAD + 3-Aminopropanal in the cytosol. 3-aminopropanal:NAD+ oxidoreductase (EC 1.2.1.3, 1.1.1.70), encoded by k141_190_27145_24548.
- H2O + NAD + 4-Aminobutanal => 2 H+ + NADH + GABA in the cytosol. 4-aminobutanal:NAD+ 1-oxidoreductase (EC 1.2.1.3, 1.1.1.70), encoded by k141_190_27145_24548.

L-threonine degradation I
- Phosphate + Propionyl-CoA <=> CoA + Propionyl phosphate in the cytosol. propanoyl-CoA:phosphate propanoyltransferase (EC 2.3.1.222), encoded by k141_218_32705_32142.
- ATP + H+ + Isobutyrate <=> ADP + 2-Methylpropionyl phosphate in the cytosol. ATP:branched-chain-fatty-acid 1-phosphotransferase (EC 2.7.2.7, 2.7.2.1, 2.7.2.15, 2.7.2.14), encoded by k141_77_5647_4460.

pyruvate fermentation to propanoate I
- Pyruvate + D-methylmalonyl-CoA <=> Oxaloacetate + Propionyl-CoA in the cytosol. (S)-2-Methyl-3-oxopropanoyl-CoA:pyruvate carboxyltransferase (EC 2.1.3.1), encoded by k141_127_9611_8280.

glycine biosynthesis I
- H2O + Glycine + 5-10-Methylenetetrahydrofolate <=> Tetrahydrofolate + L-Serine in the cytosol. 5,10-Methylenetetrahydrofolate:glycine hydroxymethyltransferase (EC 2.1.2.1), encoded by k141_99_2202_3407.
- L-Serine + H4MPT => H2O + Glycine + 5,10-Methylenetetrahydromethanopterin in the cytosol. 5,10-methylenetetrahydromethanopterin:glycine hydroxymethyltransferase (EC 2.1.2.1), encoded by k141_99_2202_3407. Closed in the default model.

glycine betaine degradation I
- H2O + Glycine + 5-10-Methylenetetrahydrofolate <=> Tetrahydrofolate + L-Serine in the cytosol. 5,10-Methylenetetrahydrofolate:glycine hydroxymethyltransferase (EC 2.1.2.1), encoded by k141_99_2202_3407.
- L-Serine + H4MPT => H2O + Glycine + 5,10-Methylenetetrahydromethanopterin in the cytosol. 5,10-methylenetetrahydromethanopterin:glycine hydroxymethyltransferase (EC 2.1.2.1), encoded by k141_99_2202_3407. Closed in the default model.

glycine betaine degradation III
- H2O + Glycine + 5-10-Methylenetetrahydrofolate <=> Tetrahydrofolate + L-Serine in the cytosol. 5,10-Methylenetetrahydrofolate:glycine hydroxymethyltransferase (EC 2.1.2.1), encoded by k141_99_2202_3407.
- L-Serine + H4MPT => H2O + Glycine + 5,10-Methylenetetrahydromethanopterin in the cytosol. 5,10-methylenetetrahydromethanopterin:glycine hydroxymethyltransferase (EC 2.1.2.1), encoded by k141_99_2202_3407. Closed in the default model.

pyrimidine nucleobases salvage I
- PRPP + Uracil => H+ + UMP + PPi in the cytosol. UMP:diphosphate phospho-alpha-D-ribosyltransferase (EC 2.4.2.9), encoded by k141_155_13210_12590.

PRPP biosynthesis
- ATP + ribose-5-phosphate => H+ + AMP + PRPP in the cytosol. ATP:D-ribose-5-phosphate diphosphotransferase (EC 2.7.6.1), encoded by k141_190_4778_3864.
- ATP + alpha-D-Ribose 5-phosphate => H+ + AMP + PRPP in the cytosol. ATP:D-ribose-5-phosphate diphosphotransferase (EC 2.7.6.1), encoded by k141_190_4778_3864.

galactitol degradation
- ATP + D-Tagatose 6-phosphate => ADP + H+ + D-Tagatose 1,6-biphosphate in the cytosol. ATP:D-tagatose-6-phosphate 1-phosphotransferase (EC 2.7.1.11), encoded by k141_151_10935_11852.
- D-Tagatose 1,6-biphosphate <=> Glycerone-phosphate + Glyceraldehyde3-phosphate in the cytosol. D-tagatose 1,6-bisphosphate D-glyceraldehyde-3-phosphate-lyase (glycerone-phosphate-forming) (EC 4.1.2.40), encoded by k141_141_40513_39662.

lactose and galactose degradation I
- ATP + D-Tagatose 6-phosphate => ADP + H+ + D-Tagatose 1,6-biphosphate in the cytosol. ATP:D-tagatose-6-phosphate 1-phosphotransferase (EC 2.7.1.11), encoded by k141_151_10935_11852.
- D-Tagatose 1,6-biphosphate <=> Glycerone-phosphate + Glyceraldehyde3-phosphate in the cytosol. D-tagatose 1,6-bisphosphate D-glyceraldehyde-3-phosphate-lyase (glycerone-phosphate-forming) (EC 4.1.2.40), encoded by k141_141_40513_39662.

D-tagatose degradation
- D-Tagatose 1,6-biphosphate <=> Glycerone-phosphate + Glyceraldehyde3-phosphate in the cytosol. D-tagatose 1,6-bisphosphate D-glyceraldehyde-3-phosphate-lyase (glycerone-phosphate-forming) (EC 4.1.2.40), encoded by k141_141_40513_39662.

pyrimidine ribonucleosides salvage II
- H2O + Uridine <=> Uracil + D-Ribose in the cytosol. Uridine ribohydrolase (EC 3.2.2.3), encoded by k141_215_10729_12114.
- H2O + Uridine <=> Uracil + beta-D-Ribofuranose in the cytosol. Uridine ribohydrolase (EC 3.2.2.3), encoded by k141_215_10729_12114.

pyrimidine ribonucleosides salvage III
- H2O + Uridine <=> Uracil + D-Ribose in the cytosol. Uridine ribohydrolase (EC 3.2.2.3), encoded by k141_215_10729_12114.
- H2O + Uridine <=> Uracil + beta-D-Ribofuranose in the cytosol. Uridine ribohydrolase (EC 3.2.2.3), encoded by k141_215_10729_12114.

pyruvate fermentation to butanol II (engineered)
- NAD + CoA + Butanal <=> H+ + NADH + Butyryl-CoA in the cytosol. butanal:NAD+ oxidoreductase (CoA-acylating) (EC 1.2.1.57), encoded by k141_190_27145_24548.
- NADP + CoA + Butanal <=> H+ + NADPH + Butyryl-CoA in the cytosol. butanal:NADP+ oxidoreductase (CoA-acylating) (EC 1.2.1.57), encoded by k141_190_27145_24548.

formaldehyde oxidation VII (THF pathway)
- NADP + 5-10-Methylenetetrahydrofolate <=> NADPH + 5-10-Methenyltetrahydrofolate in the cytosol. 5,10-methylenetetrahydrofolate:NADP+ oxidoreductase (EC 1.5.1.5), encoded by k141_141_45190_45990.
- H2O + 5-10-Methenyltetrahydrofolate <=> H+ + 10-Formyltetrahydrofolate in the cytosol. 5,10-Methenyltetrahydrofolate 5-hydrolase(decyclizing) (EC 3.5.4.9), encoded by k141_141_45190_45990.

S-methyl-5'-thioadenosine degradation IV
- H2O + 5-Methylthioadenosine <=> Adenine + 5-Methylthio-D-ribose in the cytosol. Methylthioadenosine methylthioribohydrolase (EC 3.2.2.9, 3.2.2.16), encoded by k141_141_29147_28470.

autoinducer AI-2 biosynthesis I
- H2O + 5-Methylthioadenosine <=> Adenine + 5-Methylthio-D-ribose in the cytosol. Methylthioadenosine methylthioribohydrolase (EC 3.2.2.9, 3.2.2.16), encoded by k141_141_29147_28470.

autoinducer AI-2 biosynthesis II (Vibrio)
- H2O + 5-Methylthioadenosine <=> Adenine + 5-Methylthio-D-ribose in the cytosol. Methylthioadenosine methylthioribohydrolase (EC 3.2.2.9, 3.2.2.16), encoded by k141_141_29147_28470.

S-methyl-5'-thioadenosine degradation I
- H2O + 5-Methylthioadenosine <=> Adenine + 5-Methylthio-D-ribose in the cytosol. Methylthioadenosine methylthioribohydrolase (EC 3.2.2.9, 3.2.2.16), encoded by k141_141_29147_28470.

5'-deoxyadenosine degradation II
- H2O + 5-Methylthioadenosine <=> Adenine + 5-Methylthio-D-ribose in the cytosol. Methylthioadenosine methylthioribohydrolase (EC 3.2.2.9, 3.2.2.16), encoded by k141_141_29147_28470.

aminopropanol phosphate biosynthesis II
- NAD + L-Threonine => H+ + NADH + L-2-Amino-acetoacetate in the cytosol. L-Threonine:NAD+ oxidoreductase (EC 1.1.1.103), encoded by k141_190_27145_24548 or k141_212_4404_5552.

L-threonine degradation III (to methylglyoxal)
- NAD + L-Threonine => H+ + NADH + L-2-Amino-acetoacetate in the cytosol. L-Threonine:NAD+ oxidoreductase (EC 1.1.1.103), encoded by k141_190_27145_24548 or k141_212_4404_5552.

L-threonine degradation II
- NAD + L-Threonine => H+ + NADH + L-2-Amino-acetoacetate in the cytosol. L-Threonine:NAD+ oxidoreductase (EC 1.1.1.103), encoded by k141_190_27145_24548 or k141_212_4404_5552.

UDP-beta-L-arabinose biosynthesis I (from UDP-alpha-D-xylose)
- UDP-L-arabinose <=> UDP-xylose in the cytosol. UDP-L-arabinose 4-epimerase (EC 5.1.3.5), encoded by k141_160_5455_4448.

4-deoxy-L-threo-hex-4-enopyranuronate degradation
- NAD + 2-keto-3-deoxygluconate <=> H+ + NADH + 2,5-Diketo-3-deoxy-D-gluconate in the cytosol. 2-Dehydro-3-deoxy-D-gluconate:NAD+ 5-oxidoreductase (EC 1.1.1.125), no gene assigned.
- (2R)-2-hydroxy-4-oxopentanedioate <=> Pyruvate + Glyoxalate in the cytosol. D-4-Hydroxy-2-oxoglutarate glyoxylate-lyase (EC 4.1.1.112, 4.1.1.3, 7.2.4.2), encoded by k141_127_9611_8280 and k141_127_7542_6193.

3,6-anhydro-alpha-L-galactopyranose degradation
- NAD + 2-keto-3-deoxygluconate <=> H+ + NADH + 2,5-Diketo-3-deoxy-D-gluconate in the cytosol. 2-Dehydro-3-deoxy-D-gluconate:NAD+ 5-oxidoreductase (EC 1.1.1.125), no gene assigned.
- (2R)-2-hydroxy-4-oxopentanedioate <=> Pyruvate + Glyoxalate in the cytosol. D-4-Hydroxy-2-oxoglutarate glyoxylate-lyase (EC 4.1.1.112, 4.1.1.3, 7.2.4.2), encoded by k141_127_9611_8280 and k141_127_7542_6193.

2-deoxy-D-glucose 6-phosphate degradation
- NAD + 2-keto-3-deoxygluconate <=> H+ + NADH + 2,5-Diketo-3-deoxy-D-gluconate in the cytosol. 2-Dehydro-3-deoxy-D-gluconate:NAD+ 5-oxidoreductase (EC 1.1.1.125), no gene assigned.
- NAD + 2-Deoxy-D-gluconate <=> H+ + NADH + 3-Dehydro-2-deoxy-D-gluconate in the cytosol. 2-deoxy-D-gluconate 3-dehydrogenase (EC 1.1.1.125), encoded by k141_161_21963_22718.

trehalose degradation VI (periplasmic)
- D-Glucose <=> beta-D-Glucose in the cytosol. D-glucose 1-epimerase (EC 5.1.3.3), no gene assigned.
- beta D-Galactose <=> Galactose in the cytosol. aldose-1-epimerase (EC 5.1.3.3), no gene assigned.

myo-inositol degradation I
- DKHP <=> Glycerone-phosphate + 3-Oxopropanoate in the cytosol. 2-Deoxy-5-keto-D-gluconic acid 6-phosphate Dihydroxyacetone phosphate-lyase (EC 4.1.2.29), encoded by k141_141_40513_39662.

tetrahydrofolate salvage from 5,10-methenyltetrahydrofolate
- H2O + 5-10-Methenyltetrahydrofolate <=> H+ + 10-Formyltetrahydrofolate in the cytosol. 5,10-Methenyltetrahydrofolate 5-hydrolase(decyclizing) (EC 3.5.4.9), encoded by k141_141_45190_45990.

chorismate biosynthesis from 3-dehydroquinate
- Phosphoenolpyruvate + 3-phosphoshikimate <=> Phosphate + 5-O--1-Carboxyvinyl-3-phosphoshikimate in the cytosol. Phosphoenolpyruvate:3-phosphoshikimate 5-O-(1-carboxyvinyl)-transferase (EC 2.5.1.19), encoded by k141_218_30806_32056.
- 5-O--1-Carboxyvinyl-3-phosphoshikimate => Phosphate + Chorismate in the cytosol. 5-O-(1-Carboxyvinyl)-3-phosphoshikimate phosphate-lyase (chorismate-forming) (EC 4.2.3.5, 4.6.1.4), encoded by k141_218_27062_28117.

beta-(1,4)-mannan degradation
- D-mannose-6-phosphate <=> D-Mannose1-phosphate in the cytosol. D-Mannose 6-phosphate 1,6-phosphomutase (EC 5.4.2.8, 2.7.5.7), encoded by k141_112_18600_17113.

beta-1,4-D-mannosyl-N-acetyl-D-glucosamine degradation
- D-mannose-6-phosphate <=> D-Mannose1-phosphate in the cytosol. D-Mannose 6-phosphate 1,6-phosphomutase (EC 5.4.2.8, 2.7.5.7), encoded by k141_112_18600_17113.

pyridoxal 5'-phosphate biosynthesis I
- H2O + NAD + D-Erythrose4-phosphate <=> 2 H+ + NADH + 4-Phosphoerythronate in the cytosol. D-erythrose 4-phosphate:NAD+ oxidoreductase (EC 1.2.1.72), encoded by k141_216_42723_43745.
- H+ + Pyruvate + Glyceraldehyde3-phosphate => CO2 + 1-deoxy-D-xylulose5-phosphate in the cytosol. 1-Deoxy-D-xylulose-5-phosphate pyruvate-lyase (carboxylating) (EC 2.2.1.7, 4.1.3.37), encoded by k141_135_1193_3022 or k141_217_2022_433.

3-dehydroquinate biosynthesis I
- H2O + Phosphoenolpyruvate + D-Erythrose4-phosphate => Phosphate + DAHP in the cytosol. Phosphoenolpyruvate:D-erythrose-4-phosphate C-(1-carboxyvinyl)transferase (phosphate hydrolysing, 2-carboxy-2-oxoethyl-forming) (EC 2.5.1.54, 4.1.2.15), encoded by k141_218_29799_30794.
- DAHP => Phosphate + 5-Dehydroquinate in the cytosol. 2-Dehydro-3-deoxy-D-arabino-heptonate 7-phosphate phosphate-lyase (cyclyzing) (EC 4.2.3.4, 4.6.1.3), encoded by k141_218_26044_27042.

pyrimidine ribonucleosides degradation
- Phosphate + Uridine <=> Uracil + Ribose 1-phosphate in the cytosol. Uridine:phosphate alpha-D-ribosyltransferase (EC 2.4.2.2, 2.4.2.3), encoded by k141_215_21885_23042.
- Ribose 1-phosphate + 5-FU <=> Phosphate + 5-Fluorouridine in the cytosol. 5-fluorouridine:phosphate alpha-D-ribosyltransferase (EC 2.4.2.2, 2.4.2.3), encoded by k141_215_21885_23042.

L-homoserine biosynthesis
- Phosphate + NADP + L-Aspartate4-semialdehyde <=> H+ + NADPH + 4-Phospho-L-aspartate in the cytosol. L-Aspartate-4-semialdehyde:NADP+ oxidoreductase (phosphorylating) (EC 1.2.1.11), encoded by k141_216_17452_16457.

ectoine biosynthesis
- Phosphate + NADP + L-Aspartate4-semialdehyde <=> H+ + NADPH + 4-Phospho-L-aspartate in the cytosol. L-Aspartate-4-semialdehyde:NADP+ oxidoreductase (phosphorylating) (EC 1.2.1.11), encoded by k141_216_17452_16457.

spermidine biosynthesis II
- Phosphate + NADP + L-Aspartate4-semialdehyde <=> H+ + NADPH + 4-Phospho-L-aspartate in the cytosol. L-Aspartate-4-semialdehyde:NADP+ oxidoreductase (phosphorylating) (EC 1.2.1.11), encoded by k141_216_17452_16457.

norspermidine biosynthesis
- Phosphate + NADP + L-Aspartate4-semialdehyde <=> H+ + NADPH + 4-Phospho-L-aspartate in the cytosol. L-Aspartate-4-semialdehyde:NADP+ oxidoreductase (phosphorylating) (EC 1.2.1.11), encoded by k141_216_17452_16457.

grixazone biosynthesis
- Phosphate + NADP + L-Aspartate4-semialdehyde <=> H+ + NADPH + 4-Phospho-L-aspartate in the cytosol. L-Aspartate-4-semialdehyde:NADP+ oxidoreductase (phosphorylating) (EC 1.2.1.11), encoded by k141_216_17452_16457.

L-methionine biosynthesis IV
- Phosphate + NADP + L-Aspartate4-semialdehyde <=> H+ + NADPH + 4-Phospho-L-aspartate in the cytosol. L-Aspartate-4-semialdehyde:NADP+ oxidoreductase (phosphorylating) (EC 1.2.1.11), encoded by k141_216_17452_16457.

dipicolinate biosynthesis
- Phosphate + NADP + L-Aspartate4-semialdehyde <=> H+ + NADPH + 4-Phospho-L-aspartate in the cytosol. L-Aspartate-4-semialdehyde:NADP+ oxidoreductase (phosphorylating) (EC 1.2.1.11), encoded by k141_216_17452_16457.
- Pyruvate + L-Aspartate4-semialdehyde => H2O + H+ + (2S,4S)-4-Hydroxy-2,3,4,5-tetrahydrodipicolinate in the cytosol. L-Aspartate-4-semialdehyde hydro-lyase (adding pyruvate and cyclizing) (EC 4.3.3.7, 4.2.1.52), encoded by k141_213_13603_12788.

platensimycin biosynthesis
- Phosphate + NADP + L-Aspartate4-semialdehyde <=> H+ + NADPH + 4-Phospho-L-aspartate in the cytosol. L-Aspartate-4-semialdehyde:NADP+ oxidoreductase (phosphorylating) (EC 1.2.1.11), encoded by k141_216_17452_16457.

cremeomycin biosynthesis
- Phosphate + NADP + L-Aspartate4-semialdehyde <=> H+ + NADPH + 4-Phospho-L-aspartate in the cytosol. L-Aspartate-4-semialdehyde:NADP+ oxidoreductase (phosphorylating) (EC 1.2.1.11), encoded by k141_216_17452_16457.

PWY-6559-2
- Phosphate + NADP + L-Aspartate4-semialdehyde <=> H+ + NADPH + 4-Phospho-L-aspartate in the cytosol. L-Aspartate-4-semialdehyde:NADP+ oxidoreductase (phosphorylating) (EC 1.2.1.11), encoded by k141_216_17452_16457.

THRBIOSYN-GS
- Phosphate + NADP + L-Aspartate4-semialdehyde <=> H+ + NADPH + 4-Phospho-L-aspartate in the cytosol. L-Aspartate-4-semialdehyde:NADP+ oxidoreductase (phosphorylating) (EC 1.2.1.11), encoded by k141_216_17452_16457.

glycerol degradation III
- H+ + NADH + Propanal <=> NAD + Optal in the cytosol. Propane-1,3-diol:NAD+ 1-oxidoreductase (EC 1.1.1.1), encoded by k141_190_27145_24548 or k141_212_4401_5552.
- NAD + 1,3-Propanediol <=> H+ + NADH + 3-Hydroxypropanal in the cytosol. propane-1,3-diol:NAD+ 1-oxidoreductase (EC 1.1.1.202), encoded by k141_212_4401_5552.

1,2-propanediol biosynthesis from lactate (engineered)
- NADP + 1,2-Propanediol <=> H+ + NADPH + Lactaldehyde in the cytosol. Propane-1,2-diol:NAD+ 1-oxidoreductase (EC 1.1.1.21, 1.1.1.139), encoded by k141_131_6633_5851.
- NADP + (2S)-propane-1,2-diol <=> H+ + NADPH + L-Lactaldehyde in the cytosol. Propane-1,2-diol:NAD+ 1-oxidoreductase (EC 1.1.1.21, 1.1.1.139), encoded by k141_131_6633_5851.

m-cresol degradation
- NAD + 2-phenylethanol <=> H+ + NADH + alpha-Tolualdehyde in the cytosol. Phenylethylalcohol:NAD+ oxidoreductase (EC 1.1.1.1), encoded by k141_190_27145_24548.
- NAD + Tyrosol <=> H+ + NADH + 4-Hydroxyphenylacetaldehyde in the cytosol. 4-Hydroxyphenylethanol:NAD+ oxidoreductase (EC 1.1.1.1), encoded by k141_190_27145_24548.

1,3-dimethylbenzene degradation to 3-methylbenzoate
- NAD + 2-phenylethanol <=> H+ + NADH + alpha-Tolualdehyde in the cytosol. Phenylethylalcohol:NAD+ oxidoreductase (EC 1.1.1.1), encoded by k141_190_27145_24548.
- NAD + Tyrosol <=> H+ + NADH + 4-Hydroxyphenylacetaldehyde in the cytosol. 4-Hydroxyphenylethanol:NAD+ oxidoreductase (EC 1.1.1.1), encoded by k141_190_27145_24548.

1,4-dimethylbenzene degradation to 4-methylbenzoate
- NAD + 2-phenylethanol <=> H+ + NADH + alpha-Tolualdehyde in the cytosol. Phenylethylalcohol:NAD+ oxidoreductase (EC 1.1.1.1), encoded by k141_190_27145_24548.
- NAD + Tyrosol <=> H+ + NADH + 4-Hydroxyphenylacetaldehyde in the cytosol. 4-Hydroxyphenylethanol:NAD+ oxidoreductase (EC 1.1.1.1), encoded by k141_190_27145_24548.

3-chlorotoluene degradation II
- NAD + 2-phenylethanol <=> H+ + NADH + alpha-Tolualdehyde in the cytosol. Phenylethylalcohol:NAD+ oxidoreductase (EC 1.1.1.1), encoded by k141_190_27145_24548.
- NAD + Tyrosol <=> H+ + NADH + 4-Hydroxyphenylacetaldehyde in the cytosol. 4-Hydroxyphenylethanol:NAD+ oxidoreductase (EC 1.1.1.1), encoded by k141_190_27145_24548.

2,5-xylenol and 3,5-xylenol degradation
- NAD + 2-phenylethanol <=> H+ + NADH + alpha-Tolualdehyde in the cytosol. Phenylethylalcohol:NAD+ oxidoreductase (EC 1.1.1.1), encoded by k141_190_27145_24548.
- NAD + Tyrosol <=> H+ + NADH + 4-Hydroxyphenylacetaldehyde in the cytosol. 4-Hydroxyphenylethanol:NAD+ oxidoreductase (EC 1.1.1.1), encoded by k141_190_27145_24548.

toluene degradation to benzoate
- NAD + 2-phenylethanol <=> H+ + NADH + alpha-Tolualdehyde in the cytosol. Phenylethylalcohol:NAD+ oxidoreductase (EC 1.1.1.1), encoded by k141_190_27145_24548.
- NAD + Tyrosol <=> H+ + NADH + 4-Hydroxyphenylacetaldehyde in the cytosol. 4-Hydroxyphenylethanol:NAD+ oxidoreductase (EC 1.1.1.1), encoded by k141_190_27145_24548.

L-histidine biosynthesis
- H2O + L-histidinol-phosphate => Phosphate + L-Histidinol in the cytosol. L-Histidinol-phosphate phosphohydrolase (EC 3.1.3.15), encoded by k141_216_38800_39585.

fructose degradation
- ATP + D-Tagatose 6-phosphate => ADP + H+ + D-Tagatose 1,6-biphosphate in the cytosol. ATP:D-tagatose-6-phosphate 1-phosphotransferase (EC 2.7.1.11), encoded by k141_151_10935_11852.

4-nitrotoluene degradation I
- H2O + NAD + Protocatechuatealdehyde <=> 2 H+ + NADH + Homoprotocatechuate in the cytosol. 3,4-Dihydroxyphenylacetaldehyde:NAD+ oxidoreductase (EC 1.2.1.3, 1.1.1.70), encoded by k141_190_27145_24548.

p-cymene degradation to p-cumate
- H2O + NAD + Protocatechuatealdehyde <=> 2 H+ + NADH + Homoprotocatechuate in the cytosol. 3,4-Dihydroxyphenylacetaldehyde:NAD+ oxidoreductase (EC 1.2.1.3, 1.1.1.70), encoded by k141_190_27145_24548.

(-)-dehydrodiconiferyl alcohol degradation
- H2O + NAD + Protocatechuatealdehyde <=> 2 H+ + NADH + Homoprotocatechuate in the cytosol. 3,4-Dihydroxyphenylacetaldehyde:NAD+ oxidoreductase (EC 1.2.1.3, 1.1.1.70), encoded by k141_190_27145_24548.

L-homocysteine biosynthesis
- O-Acetyl-L-serine + H2S2O3 + trdrd => H+ + Acetate + L-Cysteine + trdox + Sulfite in the cytosol. O3-acetyl-L-serine:thiosulfate 2-amino-2-carboxyethyltransferase (reducing, L-cysteine-forming) (EC 2.5.1.47), encoded by k141_212_10194_11105.

S-methyl-5-thio-alpha-D-ribose 1-phosphate degradation II
- O-Acetyl-L-serine + H2S2O3 + trdrd => H+ + Acetate + L-Cysteine + trdox + Sulfite in the cytosol. O3-acetyl-L-serine:thiosulfate 2-amino-2-carboxyethyltransferase (reducing, L-cysteine-forming) (EC 2.5.1.47), encoded by k141_212_10194_11105.

S-methyl-5-thio-alpha-D-ribose 1-phosphate degradation III
- O-Acetyl-L-serine + H2S2O3 + trdrd => H+ + Acetate + L-Cysteine + trdox + Sulfite in the cytosol. O3-acetyl-L-serine:thiosulfate 2-amino-2-carboxyethyltransferase (reducing, L-cysteine-forming) (EC 2.5.1.47), encoded by k141_212_10194_11105.

pyruvate fermentation to butanoate
- H+ + CO2 + Acetyl-CoA + 2 Reducedferredoxin <=> Pyruvate + CoA + 2 Oxidizedferredoxin in the cytosol. pyruvate ferredoxin oxidoreductase (EC 1.2.7.1), encoded by k141_141_23552_27070.

reductive TCA cycle I
- H+ + CO2 + Acetyl-CoA + 2 Reducedferredoxin <=> Pyruvate + CoA + 2 Oxidizedferredoxin in the cytosol. pyruvate ferredoxin oxidoreductase (EC 1.2.7.1), encoded by k141_141_23552_27070.

incomplete reductive TCA cycle
- H+ + CO2 + Acetyl-CoA + 2 Reducedferredoxin <=> Pyruvate + CoA + 2 Oxidizedferredoxin in the cytosol. pyruvate ferredoxin oxidoreductase (EC 1.2.7.1), encoded by k141_141_23552_27070.

reductive TCA cycle II
- H+ + CO2 + Acetyl-CoA + 2 Reducedferredoxin <=> Pyruvate + CoA + 2 Oxidizedferredoxin in the cytosol. pyruvate ferredoxin oxidoreductase (EC 1.2.7.1), encoded by k141_141_23552_27070.

reductive monocarboxylic acid cycle
- H+ + CO2 + Acetyl-CoA + 2 Reducedferredoxin <=> Pyruvate + CoA + 2 Oxidizedferredoxin in the cytosol. pyruvate ferredoxin oxidoreductase (EC 1.2.7.1), encoded by k141_141_23552_27070.

pyruvate fermentation to acetone
- H+ + CO2 + Acetyl-CoA + 2 Reducedferredoxin <=> Pyruvate + CoA + 2 Oxidizedferredoxin in the cytosol. pyruvate ferredoxin oxidoreductase (EC 1.2.7.1), encoded by k141_141_23552_27070.

pyruvate fermentation to hexanol (engineered)
- H+ + CO2 + Acetyl-CoA + 2 Reducedferredoxin <=> Pyruvate + CoA + 2 Oxidizedferredoxin in the cytosol. pyruvate ferredoxin oxidoreductase (EC 1.2.7.1), encoded by k141_141_23552_27070.

isopropanol biosynthesis (engineered)
- H+ + CO2 + Acetyl-CoA + 2 Reducedferredoxin <=> Pyruvate + CoA + 2 Oxidizedferredoxin in the cytosol. pyruvate ferredoxin oxidoreductase (EC 1.2.7.1), encoded by k141_141_23552_27070.

PWY-8189
- H+ + CO2 + Acetyl-CoA + 2 Reducedferredoxin <=> Pyruvate + CoA + 2 Oxidizedferredoxin in the cytosol. pyruvate ferredoxin oxidoreductase (EC 1.2.7.1), encoded by k141_141_23552_27070.

PWY-8275
- H+ + CO2 + Acetyl-CoA + 2 Reducedferredoxin <=> Pyruvate + CoA + 2 Oxidizedferredoxin in the cytosol. pyruvate ferredoxin oxidoreductase (EC 1.2.7.1), encoded by k141_141_23552_27070.

PYR-ACCOA-FROX
- H+ + CO2 + Acetyl-CoA + 2 Reducedferredoxin <=> Pyruvate + CoA + 2 Oxidizedferredoxin in the cytosol. pyruvate ferredoxin oxidoreductase (EC 1.2.7.1), encoded by k141_141_23552_27070.

L-selenocysteine biosynthesis I (bacteria)
- ATP + L-Serine + tRNA(Ser) <=> 2 H+ + AMP + PPi + L-Seryl-tRNA(Ser) in the cytosol. L-Serine:tRNA(Ser) ligase (AMP-forming) (EC 6.1.1.11), encoded by k141_162_43611_42337.

queuosine biosynthesis
- Base Q + tRNA guanine <=> H+ + Guanine + tRNA queuine in the cytosol. tRNA-guanine:queuine tRNA-ribosyltransferase (EC 2.4.2.29), encoded by k141_141_18523_17420.

queuosine biosynthesis III (queuosine salvage)
- Base Q + tRNA guanine <=> H+ + Guanine + tRNA queuine in the cytosol. tRNA-guanine:queuine tRNA-ribosyltransferase (EC 2.4.2.29), encoded by k141_141_18523_17420.

acyl-[acyl-carrier protein] thioesterase pathway
- H2O + Dodecanoyl-ACP => H+ + ddca + ACP in the cytosol. Dodecanoyl-[acyl-carrier-protein] hydrolase (EC 3.1.2.21), encoded by k141_199_16395_18206 or k141_199_109_1824.

palmitoleate biosynthesis II (plants and bacteria)
- H2O + Dodecanoyl-ACP => H+ + ddca + ACP in the cytosol. Dodecanoyl-[acyl-carrier-protein] hydrolase (EC 3.1.2.21), encoded by k141_199_16395_18206 or k141_199_109_1824.

palmitate biosynthesis II (type II fatty acid synthase)
- H2O + Dodecanoyl-ACP => H+ + ddca + ACP in the cytosol. Dodecanoyl-[acyl-carrier-protein] hydrolase (EC 3.1.2.21), encoded by k141_199_16395_18206 or k141_199_109_1824.

cis-vaccenate biosynthesis
- H2O + Dodecanoyl-ACP => H+ + ddca + ACP in the cytosol. Dodecanoyl-[acyl-carrier-protein] hydrolase (EC 3.1.2.21), encoded by k141_199_16395_18206 or k141_199_109_1824.

stearate biosynthesis II (bacteria and plants)
- H2O + Dodecanoyl-ACP => H+ + ddca + ACP in the cytosol. Dodecanoyl-[acyl-carrier-protein] hydrolase (EC 3.1.2.21), encoded by k141_199_16395_18206 or k141_199_109_1824.

palmitate biosynthesis I (type I fatty acid synthase)
- H2O + Dodecanoyl-ACP => H+ + ddca + ACP in the cytosol. Dodecanoyl-[acyl-carrier-protein] hydrolase (EC 3.1.2.21), encoded by k141_199_16395_18206 or k141_199_109_1824.

palmitoleate biosynthesis I (from (5Z)-dodec-5-enoate)
- H2O + Dodecanoyl-ACP => H+ + ddca + ACP in the cytosol. Dodecanoyl-[acyl-carrier-protein] hydrolase (EC 3.1.2.21), encoded by k141_199_16395_18206 or k141_199_109_1824.

bacterial bioluminescence
- H2O + Dodecanoyl-ACP => H+ + ddca + ACP in the cytosol. Dodecanoyl-[acyl-carrier-protein] hydrolase (EC 3.1.2.21), encoded by k141_199_16395_18206 or k141_199_109_1824.

mycobacterial sulfolipid biosynthesis
- H2O + Dodecanoyl-ACP => H+ + ddca + ACP in the cytosol. Dodecanoyl-[acyl-carrier-protein] hydrolase (EC 3.1.2.21), encoded by k141_199_16395_18206 or k141_199_109_1824.

anteiso-branched-chain fatty acid biosynthesis
- H2O + Dodecanoyl-ACP => H+ + ddca + ACP in the cytosol. Dodecanoyl-[acyl-carrier-protein] hydrolase (EC 3.1.2.21), encoded by k141_199_16395_18206 or k141_199_109_1824.

odd iso-branched-chain fatty acid biosynthesis
- H2O + Dodecanoyl-ACP => H+ + ddca + ACP in the cytosol. Dodecanoyl-[acyl-carrier-protein] hydrolase (EC 3.1.2.21), encoded by k141_199_16395_18206 or k141_199_109_1824.

even iso-branched-chain fatty acid biosynthesis
- H2O + Dodecanoyl-ACP => H+ + ddca + ACP in the cytosol. Dodecanoyl-[acyl-carrier-protein] hydrolase (EC 3.1.2.21), encoded by k141_199_16395_18206 or k141_199_109_1824.

PWY-8279
- H2O + Dodecanoyl-ACP => H+ + ddca + ACP in the cytosol. Dodecanoyl-[acyl-carrier-protein] hydrolase (EC 3.1.2.21), encoded by k141_199_16395_18206 or k141_199_109_1824.

stearate biosynthesis IV
- H2O + Dodecanoyl-ACP => H+ + ddca + ACP in the cytosol. Dodecanoyl-[acyl-carrier-protein] hydrolase (EC 3.1.2.21), encoded by k141_199_16395_18206 or k141_199_109_1824.

tetrapyrrole biosynthesis I (from glutamate)
- ATP + L-Glutamate + tRNA-Glu => H+ + AMP + PPi + L-Glutamyl-tRNA-Glu in the cytosol. L-Glutamate:tRNA(Glu) ligase (AMP-forming) (EC 6.1.1.17), encoded by k141_155_8919_10364.

glutaminyl-tRNAgln biosynthesis via transamidation
- ATP + L-Glutamate + tRNA-Glu => H+ + AMP + PPi + L-Glutamyl-tRNA-Glu in the cytosol. L-Glutamate:tRNA(Glu) ligase (AMP-forming) (EC 6.1.1.17), encoded by k141_155_8919_10364.

Entner-Doudoroff shunt
- (2R)-2-hydroxy-4-oxopentanedioate <=> Pyruvate + Glyoxalate in the cytosol. D-4-Hydroxy-2-oxoglutarate glyoxylate-lyase (EC 4.1.1.112, 4.1.1.3, 7.2.4.2), encoded by k141_127_9611_8280 and k141_127_7542_6193.

D-galacturonate degradation I
- (2R)-2-hydroxy-4-oxopentanedioate <=> Pyruvate + Glyoxalate in the cytosol. D-4-Hydroxy-2-oxoglutarate glyoxylate-lyase (EC 4.1.1.112, 4.1.1.3, 7.2.4.2), encoded by k141_127_9611_8280 and k141_127_7542_6193.

D-fructuronate degradation
- (2R)-2-hydroxy-4-oxopentanedioate <=> Pyruvate + Glyoxalate in the cytosol. D-4-Hydroxy-2-oxoglutarate glyoxylate-lyase (EC 4.1.1.112, 4.1.1.3, 7.2.4.2), encoded by k141_127_9611_8280 and k141_127_7542_6193.

D-glucosaminate degradation
- (2R)-2-hydroxy-4-oxopentanedioate <=> Pyruvate + Glyoxalate in the cytosol. D-4-Hydroxy-2-oxoglutarate glyoxylate-lyase (EC 4.1.1.112, 4.1.1.3, 7.2.4.2), encoded by k141_127_9611_8280 and k141_127_7542_6193.

conversion of succinate to propanoate
- H+ + L-methylmalonyl-CoA => CO2 + Propionyl-CoA in the cytosol. methylmalonyl-CoA carboxy-lyase (EC 7.2.4.3, 4.1.1.41), encoded by k141_127_9611_8280 and k141_127_7542_6193.

tetracenomycin C biosynthesis
- H+ + L-methylmalonyl-CoA => CO2 + Propionyl-CoA in the cytosol. methylmalonyl-CoA carboxy-lyase (EC 7.2.4.3, 4.1.1.41), encoded by k141_127_9611_8280 and k141_127_7542_6193.

curacin A biosynthesis
- H+ + L-methylmalonyl-CoA => CO2 + Propionyl-CoA in the cytosol. methylmalonyl-CoA carboxy-lyase (EC 7.2.4.3, 4.1.1.41), encoded by k141_127_9611_8280 and k141_127_7542_6193.

hydrogen production I
- 3 H+ + NADH + 2 Reducedferredoxin => NAD + 2 Oxidizedferredoxin + 2 H2 in the cytosol. electron bifurcating hydrogenase (NAD, ferredoxin) (EC 1.12.1.4), encoded by k141_216_51461_53197 and k141_216_49523_51379.

L-alanine biosynthesis III
- L-Cysteine + a [ThiI sulfur-carrier protein]-L-cysteine => L-Alanine + a ThiI persulfide in the cytosol. RXN-9787 (EC 2.8.1.7), encoded by k141_160_13853_14980 or k141_208_10933_9749.
- 2 Reducedferredoxin + a ThiI persulfide + Adenylated-ThiS-Proteins => AMP + 2 Oxidizedferredoxin + a [ThiI sulfur-carrier protein]-L-cysteine + C-terminal Gly-NH-CH(2)-C(O)SH residue in the cytosol. RXN-9788 (EC 2.8.1.7), encoded by k141_160_13853_14980 or k141_208_10933_9749.

molybdopterin biosynthesis
- L-Cysteine + a [ThiI sulfur-carrier protein]-L-cysteine => L-Alanine + a ThiI persulfide in the cytosol. RXN-9787 (EC 2.8.1.7), encoded by k141_160_13853_14980 or k141_208_10933_9749.
- 2 Reducedferredoxin + a ThiI persulfide + Adenylated-ThiS-Proteins => AMP + 2 Oxidizedferredoxin + a [ThiI sulfur-carrier protein]-L-cysteine + C-terminal Gly-NH-CH(2)-C(O)SH residue in the cytosol. RXN-9788 (EC 2.8.1.7), encoded by k141_160_13853_14980 or k141_208_10933_9749.

[2Fe-2S] iron-sulfur cluster biosynthesis
- L-Cysteine + a [ThiI sulfur-carrier protein]-L-cysteine => L-Alanine + a ThiI persulfide in the cytosol. RXN-9787 (EC 2.8.1.7), encoded by k141_160_13853_14980 or k141_208_10933_9749.
- 2 Reducedferredoxin + a ThiI persulfide + Adenylated-ThiS-Proteins => AMP + 2 Oxidizedferredoxin + a [ThiI sulfur-carrier protein]-L-cysteine + C-terminal Gly-NH-CH(2)-C(O)SH residue in the cytosol. RXN-9788 (EC 2.8.1.7), encoded by k141_160_13853_14980 or k141_208_10933_9749.

tRNA-uridine 2-thiolation and selenation (bacteria)
- L-Cysteine + a [ThiI sulfur-carrier protein]-L-cysteine => L-Alanine + a ThiI persulfide in the cytosol. RXN-9787 (EC 2.8.1.7), encoded by k141_160_13853_14980 or k141_208_10933_9749.
- 2 Reducedferredoxin + a ThiI persulfide + Adenylated-ThiS-Proteins => AMP + 2 Oxidizedferredoxin + a [ThiI sulfur-carrier protein]-L-cysteine + C-terminal Gly-NH-CH(2)-C(O)SH residue in the cytosol. RXN-9788 (EC 2.8.1.7), encoded by k141_160_13853_14980 or k141_208_10933_9749.

bis(guanylyl molybdopterin) cofactor sulfurylation
- L-Cysteine + a [ThiI sulfur-carrier protein]-L-cysteine => L-Alanine + a ThiI persulfide in the cytosol. RXN-9787 (EC 2.8.1.7), encoded by k141_160_13853_14980 or k141_208_10933_9749.
- 2 Reducedferredoxin + a ThiI persulfide + Adenylated-ThiS-Proteins => AMP + 2 Oxidizedferredoxin + a [ThiI sulfur-carrier protein]-L-cysteine + C-terminal Gly-NH-CH(2)-C(O)SH residue in the cytosol. RXN-9788 (EC 2.8.1.7), encoded by k141_160_13853_14980 or k141_208_10933_9749.

cytidylyl molybdenum cofactor sulfurylation
- L-Cysteine + a [ThiI sulfur-carrier protein]-L-cysteine => L-Alanine + a ThiI persulfide in the cytosol. RXN-9787 (EC 2.8.1.7), encoded by k141_160_13853_14980 or k141_208_10933_9749.
- 2 Reducedferredoxin + a ThiI persulfide + Adenylated-ThiS-Proteins => AMP + 2 Oxidizedferredoxin + a [ThiI sulfur-carrier protein]-L-cysteine + C-terminal Gly-NH-CH(2)-C(O)SH residue in the cytosol. RXN-9788 (EC 2.8.1.7), encoded by k141_160_13853_14980 or k141_208_10933_9749.

ISOBILE-BIOSYN
- NAD + Isolithocholate <=> H+ + NADH + 3-Oxo-5beta-cholanate in the cytosol. 3beta-hydroxycholanate 3-dehydrogenase (NAD+) forming isoLCA (EC 1.1.1.391), encoded by k141_131_6624_5842.
- NAD + 3beta,12alpha-dihydroxy-5beta-cholan-24-oate <=> H+ + NADH + (5beta,12alpha)-12-hydroxy-3-oxocholan-24-oate in the cytosol. 3beta-hydroxycholanate 3-dehydrogenase (NAD+) forming isoDCA (EC 1.1.1.391), encoded by k141_131_6624_5842.

NADP-RED-FD-NADH
- H+ + 2 NADP + NADH + 2 Reducedferredoxin => NAD + 2 NADPH + 2 Oxidizedferredoxin in the cytosol. Coupled NADP reduction via ferredoxin and NADH (Nfn) (EC 1.6.1.4), encoded by k141_212_5683_6486.